One subsystem of Path2Models BMID000000140593, a genome-scale metabolic model of Pusillimonas sp. (strain T7-7): 24 reactions and 12 genes.
The model assigns no subsystems; reactions are grouped by the KEGG pathway of their KEGG reaction, so a group may be only a fragment of its pathway. Arrows are two-way because the pipeline did not curate directions.

reaction | equation | compartment | EC | gene rule | PMID
5,10-Methylenetetrahydrofolate:dUMP C-methyltransferase | (6R)-5,10-methylenetetrahydrofolate + dUMP <=> dTMP + dihydrofolate(2-) | intracellular | 2.1.1.45 | PT7_2149 | -
5,6,7,8-tetrahydrofolate:NAD+ oxidoreductase | H(+) + NADH(2-) + dihydrofolate(2-) <=> (6S)-5,6,7,8-tetrahydrofolate + NAD(+) | intracellular | 1.5.1.3 | PT7_2150 | -
dihydrofolate:NAD+ oxidoreductase | H(+) + NADH(2-) + folate <=> dihydrofolate(2-) + NAD(+) | intracellular | 1.5.1.3 | PT7_2150 | -
5,6,7,8-tetrahydrofolate:NADP+ oxidoreductase | H(+) + dihydrofolate(2-) + NADPH <=> NADP(+) + (6S)-5,6,7,8-tetrahydrofolate | intracellular | 1.5.1.3 | PT7_2150 | -
dihydrofolate:NADP+ oxidoreductase | H(+) + NADPH + folate <=> dihydrofolate(2-) + NADP(+) | intracellular | 1.5.1.3 | PT7_2150 | -
5-methyltetrahydrofolate:NADP+ oxidoreductase | H(+) + (6R)-5,10-methylenetetrahydrofolate + NADPH <=> 5-methyltetrahydrofolate(2-) + NADP(+) | intracellular | 1.5.1.20, 1.7.99.5 | PT7_2549 | -
5-Methyltetrahydrofolate:L-homocysteine S-methyltransferase | L-methionine zwitterion + (6S)-5,6,7,8-tetrahydrofolate <=> homocysteine zwitterion + 5-methyltetrahydrofolate(2-) | intracellular | 2.1.1.13, 2.1.1.14 | PT7_3398 or PT7_1349 | -
5-methyltetrahydrofolate:NAD+ oxidoreductase | H(+) + NADH(2-) + (6R)-5,10-methylenetetrahydrofolate <=> 5-methyltetrahydrofolate(2-) + NAD(+) | intracellular | 1.5.1.20 | PT7_2549 | -
5-methyltetrahydrofolate:ferredoxin oxidoreductase | 2 H(+) + 2 reduced ferredoxin + (6R)-5,10-methylenetetrahydrofolate <=> 2 oxidized ferredoxin + 5-methyltetrahydrofolate(2-) | intracellular | 1.5.7.1 | PT7_2549 | -
5,6,7,8-tetrahydrofolate:NAD+ oxidoreductase | 2 H(+) + 2 NADH(2-) + folate <=> (6S)-5,6,7,8-tetrahydrofolate + 2 NAD(+) | intracellular | 1.5.1.3 | PT7_2150 | -
5,10-methylenetetrahydrofolate:NAD+ oxidoreductase | (6R)-5,10-methylenetetrahydrofolate + NAD(+) <=> NADH(2-) + (6R)-5,10-methenyltetrahydrofolate | intracellular | 1.5.1.15, 1.5.1.5 | PT7_1012 | -
R04326 | H2O + N(1)-(5-phospho-D-ribosyl)glycinamide(1-) + (6R)-5,10-methenyltetrahydrofolate <=> 2 H(+) + N(2)-formyl-N(1)-(5-phospho-D-ribosyl)glycinamide(2-) + (6S)-5,6,7,8-tetrahydrofolate | intracellular | 2.1.2.2 | PT7_0718 | -
10-Formyltetrahydrofolate:5'-phosphoribosylglycinamide formyltransferase | H(+) + N(2)-formyl-N(1)-(5-phospho-D-ribosyl)glycinamide(2-) + (6S)-5,6,7,8-tetrahydrofolate <=> 10-formyltetrahydrofolate(2-) + N(1)-(5-phospho-D-ribosyl)glycinamide(1-) | intracellular | 2.1.2.2 | PT7_0718 or PT7_2003 | -
10-Formyltetrahydrofolate:5'-phosphoribosyl-5-amino-4-imidazolecarboxamide formyltransferase | 10-formyltetrahydrofolate(2-) + 5-amino-1-(5-phospho-D-ribosyl)imidazole-4-carboxamide(2-) <=> 5-formamido-1-(5-phospho-D-ribosyl)imidazole-4-carboxamide(2-) + (6S)-5,6,7,8-tetrahydrofolate | intracellular | 2.1.2.3 | PT7_2003 or PT7_0718 | -
5,10-Methylenetetrahydrofolate:glycine hydroxymethyltransferase | (6R)-5,10-methylenetetrahydrofolate + H2O + glycine <=> L-serine + (6S)-5,6,7,8-tetrahydrofolate | intracellular | 2.1.2.1 | PT7_3541 or PT7_2155 | -
S-aminomethyldihydrolipoylprotein:(6S)-tetrahydrofolate aminomethyltransferase (ammonia-forming) | NH4(+) + dihydrolipoylprotein + (6R)-5,10-methylenetetrahydrofolate <=> (6S)-5,6,7,8-tetrahydrofolate + S(8)-aminomethyldihydrolipoylprotein | intracellular | 2.1.2.10 | PT7_2155 or PT7_3541 | -
10-Formyltetrahydrofolate amidohydrolase | H2O + 10-formyltetrahydrofolate(2-) <=> H(+) + formate + (6S)-5,6,7,8-tetrahydrofolate | intracellular | 3.5.1.10 | PT7_2035 | -
Formate:tetrahydrofolate ligase (ADP-forming) | ATP + formate + (6S)-5,6,7,8-tetrahydrofolate <=> 10-formyltetrahydrofolate(2-) + ADP + phosphate | intracellular | 3.5.4.9, 6.3.4.3 | PT7_0718 or PT7_2003 | -
5,10-Methenyltetrahydrofolate 5-hydrolase (decyclizing) | H2O + (6R)-5,10-methenyltetrahydrofolate <=> H(+) + 10-formyltetrahydrofolate(2-) | intracellular | 3.5.4.9, 6.3.4.3 | PT7_1012 | -
10-Formyltetrahydrofolate:L-methionyl-tRNA N-formyltransferase | (6S)-5,6,7,8-tetrahydrofolate + N-formylmethionyl-tRNA(fMet) <=> 10-formyltetrahydrofolate(2-) + Met-tRNA(Met) | intracellular | 2.1.2.9 | PT7_2565 | -
5,6,7,8-tetrahydrofolate:NADP+ oxidoreductase | 2 H(+) + 2 NADPH + folate <=> 2 NADP(+) + (6S)-5,6,7,8-tetrahydrofolate | intracellular | 1.5.1.3 | PT7_2150 | -
5,10-methylenetetrahydrofolate:NADP+ oxidoreductase | (6R)-5,10-methylenetetrahydrofolate + NADP(+) <=> (6R)-5,10-methenyltetrahydrofolate + NADPH | intracellular | 1.5.1.5 | PT7_1012 | -
S-Aminomethyldihydrolipoylprotein:(6S)-tetrahydrofolate aminomethyltransferase (ammonia-forming) | H2O + (6R)-5,10-methenyltetrahydrofolate <=> H(+) + 5-Formyltetrahydrofolate | intracellular | 2.1.2.10 | PT7_2155 | -
5,10-Methylenetetrahydrofolate:D-alanine 2-hydroxymethyltransferase | D-alanine zwitterion + (6R)-5,10-methylenetetrahydrofolate + H2O <=> 2-methylserine zwitterion + (6S)-5,6,7,8-tetrahydrofolate | intracellular | 2.1.2.7 | PT7_2155 or PT7_3541 | -

Subsystem: One carbon pool by folate